One subsystem of Methane metabolism (AlexandruMihai18/Cellular-Signaling-Benchmark), a genome-scale metabolic model of an organism or community that the file does not name: 3 reactions.
The model file names no subsystems; reactions are grouped by the subsystem or pathway that their identifiers have in BiGG, VMH, KEGG or MetaCyc, so a group may be only a fragment of its pathway.

reaction | equation | compartment | EC | gene rule | PMID
rn:R00519 | Formate => CO2 | methane metabolism | - | - | -
rn:R01256 | L-Malate => Malyl-CoA | methane metabolism | - | - | -
rn:R00473 | Malyl-CoA => Glyoxalate + Acetyl-CoA | methane metabolism | - | - | -

Subsystem: Glyoxylate and dicarboxylate metabolism